1150298.0 (lanl/friendlyNets): Fatty acid biosynthesis
Organism: Fusicatenibacter saccharivorans
23 reactions and 10 genes.
The model file names no subsystems; reactions are grouped by the subsystem or pathway that their identifiers have in BiGG, VMH, KEGG or MetaCyc, so a group may be only a fragment of its pathway.

reaction | equation | compartment | EC | gene rule | PMID
(3R)-3-Hydroxybutanoyl-[acyl-carrier-protein] hydro-lyase | (R)-3-Hydroxyoctanoyl-[acyl-carrier protein] ⇌ (2E)-Octenoyl-[acp] + H2O | cytosol | 2.3.1.85, 2.3.1.86, 4.2.1.58 | fabZ [WP_022462591.1] | -
(3R)-3-Hydroxybutanoyl-[acyl-carrier-protein] hydro-lyase | (R)-3-Hydroxybutanoyl-[acyl-carrier protein] ⇌ But-2-enoyl-[acyl-carrier protein] + H2O | cytosol | 4.2.1.58 | fabZ [WP_022462591.1] | -
(3R)-3-Hydroxypalmitoyl-[acyl-carrier-protein] hydro-lyase | HMA ⇌ (2E)-Tetradecenoyl-[acp] + H2O | cytosol | 2.3.1.85, 2.3.1.86, 4.2.1.59 | fabZ [WP_022462591.1] | -
(3R)-3-Hydroxypalmitoyl-[acyl-carrier-protein]:NADP+ oxidoreductase | R-3-hydroxypalmitoyl-acyl-carrierprotein- + NADP ⇌ 3-oxohexadecanoyl-acp + NADPH | cytosol | 1.1.1.100, 2.3.1.85, 2.3.1.86 | fabG [WP_022462594.1] | -
(3R)-3-Hydroxydodecanoyl-[acyl-carrier-protein]:NADP+ oxidoreductase | D-3-Hydroxydodecanoyl-[acp] + NADP ⇌ NADPH + 3-oxododecanoyl-acp | cytosol | 1.1.1.100, 2.3.1.85, 2.3.1.86 | fabG [WP_022462594.1] | -
(3R)-3-Hydroxydecanoyl-[acyl-carrier-protein]:NADP+ oxidoreductase | (R)-3-Hydroxydecanoyl-[acyl-carrier protein] + NADP ⇌ 3-oxodecanoyl-acp + NADPH + H+ | cytosol | 1.1.1.100, 2.3.1.85, 2.3.1.86 | fabG [WP_022462594.1] | -
(3R)-3-Hydroxyhexanoyl-[acyl-carrier-protein]:NADP+ oxidoreductase | D-3-Hydroxyhexanoyl-[acp] + NADP ⇌ NADPH + 3-Oxohexanoyl-[acp] | cytosol | 1.1.1.100, 2.3.1.85, 2.3.1.86 | fabG [WP_022462594.1] | -
(3R)-3-Hydroxybutanoyl-[acyl-carrier-protein] hydro-lyase | D-3-Hydroxyhexanoyl-[acp] ⇌ (2E)-Hexenoyl-[acp] + H2O | cytosol | 2.3.1.85, 2.3.1.86, 4.2.1.58 | fabZ [WP_022462591.1] | -
(3R)-3-Hydroxybutanoyl-[acyl-carrier protein]:NADP+ oxidoreductase | NADP + (R)-3-Hydroxybutanoyl-[acyl-carrier protein] ⇌ NADPH + Acetoacetyl-ACP | cytosol | 1.1.1.100, 2.3.1.85, 2.3.1.86 | fabG [WP_022462594.1] | -
(3R)-3-Hydroxytetradecanoyl-[acyl-carrier-protein]:NADP+ oxidoreductase | NADP + HMA ⇌ NADPH + 3-oxotetradecanoyl-acp | cytosol | 1.1.1.100, 2.3.1.85, 2.3.1.86 | fabG [WP_022462594.1] | -
(3R)-3-Hydroxybutanoyl-[acyl-carrier-protein] hydro-lyase | D-3-Hydroxydodecanoyl-[acp] ⇌ (2E)-Dodecenoyl-[acp] + H2O | cytosol | 2.3.1.85, 2.3.1.86, 4.2.1.58 | fabZ [WP_022462591.1] | -
Acetyl-CoA:carbon-dioxide ligase (ADP-forming) | ATP + Acetyl-CoA + H2CO3 → ADP + Phosphate + H+ + Malonyl-CoA | cytosol | 6.4.1.2 | WP_055218042.1 or WP_082424464.1 or WP_022462332.1 or WP_055218042.1 | -
Malonyl-CoA:[acyl-carrier-protein] S-malonyltransferase | H+ + Malonyl-CoA + ACP ⇌ CoA + Malonyl-acyl-carrierprotein- | cytosol | 2.3.1.39, 2.3.1.85, 2.3.1.86 | WP_022462595.1 or WP_022462732.1 or acpP [WP_022462712.1] or acpP [WP_022462597.1] | -
butyryl-[acyl-carrier protein]:malonyl-[acyl-carrier-protein] C-acyltransferase (decarboxylating) | Butyryl-ACP + Malonyl-acyl-carrierprotein- → 3-Oxohexanoyl-[acp] + CO2 + ACP | cytosol | 2.3.1.179, 2.3.1.180, 2.3.1.41 | WP_055218560.1 | -
acetyl-CoA:[acyl-carrier-protein] S-acetyltransferase | Acetyl-CoA + ACP ⇌ CoA + Acetyl-ACP | cytosol | 2.3.1.179, 2.3.1.180, 2.3.1.38 | WP_022462732.1 or acpP [WP_022462712.1] or acpP [WP_022462597.1] | -
Acyl-[acyl-carrier-protein]:malonyl-[acyl-carrier-protein] C-acyltransferase (decarboxylating) | Acetyl-ACP + Malonyl-acyl-carrierprotein- → CO2 + Acetoacetyl-ACP + ACP | cytosol | 2.3.1.179, 2.3.1.180, 2.3.1.41 | WP_055218560.1 | -
hexanoyl-[acyl-carrier protein]:malonyl-[acyl-carrier-protein] C-acyltransferase (decarboxylating) | Hexanoyl-ACP + H+ + Malonyl-acyl-carrierprotein- → 3-oxooctanoyl-acp + CO2 + ACP | cytosol | 2.3.1.179, 2.3.1.180, 2.3.1.41 | WP_055218560.1 | -
(3R)-3-Hydroxyoctanoyl-[acyl-carrier-protein]:NADP+ oxidoreductase | NADP + (R)-3-Hydroxyoctanoyl-[acyl-carrier protein] ⇌ NADPH + H+ + 3-oxooctanoyl-acp | cytosol | 1.1.1.100, 2.3.1.85, 2.3.1.86 | fabG [WP_022462594.1] | -
FabH | Acetyl-CoA + Malonyl-acyl-carrierprotein- → Acetoacetyl-ACP + CoA + CO2 | cytosol | 2.3.1.180 | WP_055218556.1 | -
Decanoyl-[acyl-carrier protein]:malonyl-[acyl-carrier-protein] C-acyltransferase (decarboxylating) | Decanoyl-ACP + Malonyl-acyl-carrierprotein- → 3-oxododecanoyl-acp + CO2 + ACP | cytosol | 2.3.1.179, 2.3.1.180, 2.3.1.41 | WP_055218560.1 | -
dodecanoyl-[acyl-carrier-protein]:malonyl-[acyl-carrier-protein] C-acyltransferase (decarboxylating) | Dodecanoyl-ACP + Malonyl-acyl-carrierprotein- → 3-oxotetradecanoyl-acp + CO2 + ACP | cytosol | 2.3.1.179, 2.3.1.180, 2.3.1.41 | WP_055218560.1 | -
Tetradecanoyl-[acyl-carrier protein]:malonyl-[acyl-carrier-protein] C-acyltransferase (decarboxylating) | Myristoyl-ACP + Malonyl-acyl-carrierprotein- → CO2 + 3-oxohexadecanoyl-acp + ACP | cytosol | 2.3.1.179, 2.3.1.180, 2.3.1.41 | WP_055218560.1 | -
Octanoyl-[acyl-carrier protein]:malonyl-[acyl-carrier-protein] C-acyltransferase (decarboxylating) | Octanoyl-ACP + Malonyl-acyl-carrierprotein- → CO2 + 3-oxodecanoyl-acp + ACP | cytosol | 2.3.1.179, 2.3.1.180, 2.3.1.41 | WP_055218560.1 | -